One subsystem of Path2Models BMID000000141312, a genome-scale metabolic model of Metallosphaera cuprina (strain Ar-4): 1 reaction and 1 gene.
The model assigns no subsystems; reactions are grouped by the KEGG pathway of their KEGG reaction, so a group may be only a fragment of its pathway. Arrows are two-way because the pipeline did not curate directions.

- Dolichyl diphosphate + MNXM9288 <=> Protein asparagine + MNXM9308 in the intracellular. R05976_c (EC 2.4.99.18), encoded by MCUP_RS02210 [Mcup_0430].

Subsystem: Various types of N-glycan biosynthesis